One subsystem of Path2Models BMID000000142563, a genome-scale metabolic model of Staphylococcus warneri (strain SG1): 13 reactions and 12 genes.
The model assigns no subsystems; reactions are grouped by the KEGG pathway of their KEGG reaction, so a group may be only a fragment of its pathway. Arrows are two-way because the pipeline did not curate directions.

reaction | equation | compartment | EC | gene rule | PMID
D-fructose-1,6-bisphosphate D-glyceraldehyde-3-phosphate-lyase (glycerone-phosphate-forming) | D-fructofuranose 1,6-bisphosphate(4-) <=> D-glyceraldehyde 3-phosphate + glycerone phosphate | intracellular | 4.1.2.13 | A284_01445 or A284_03840 | -
D-glyceraldehyde-3-phosphate aldose-ketose-isomerase | glycerone phosphate <=> D-glyceraldehyde 3-phosphate | intracellular | 5.3.1.1 | A284_09430 | -
D-Fructose 1-phosphate D-glyceraldehyde-3-phosphate-lyase | D-glyceraldehyde + glycerone phosphate <=> D-fructofuranose 1-phosphate(2-) | intracellular | 4.1.2.13 | A284_01445 or A284_03840 | -
Protein-N(pai)-phosphohistidine:sugar N(pai)-phosphotransferase | 2 H(+) + Protein histidine + D-fructofuranose 1-phosphate(2-) <=> beta-D-fructofuranose + Protein N(pi)-phospho-L-histidine | intracellular | 2.7.1.69 | A284_09805 | -
Protein-N(pai)-phosphohistidine:sugar N(pai)-phosphotransferase | 2 H(+) + Protein histidine + D-sorbitol-6-phosphate <=> D-mannitol + Protein N(pi)-phospho-L-histidine | intracellular | 2.7.1.69 | A284_03695 or A284_03705 | -
ATP:D-fructose 6-phosphotransferase | H(+) + ADP + beta-D-fructofuranose 6-phosphate(2-) <=> beta-D-fructofuranose + ATP | intracellular | 2.7.1.1, 2.7.1.4 | A284_04245 | -
ATP:D-fructose 1-phosphotransferase | H(+) + ADP + D-fructofuranose 1-phosphate(2-) <=> beta-D-fructofuranose + ATP | intracellular | 2.7.1.3 | A284_09805 | -
ATP:D-fructose-1-phosphate 6-phosphotransferase | H(+) + D-fructofuranose 1,6-bisphosphate(4-) + ADP <=> ATP + D-fructofuranose 1-phosphate(2-) | intracellular | 2.7.1.56 | A284_09810 | -
ATP:D-fructose-6-phosphate 1-phosphotransferase | H(+) + D-fructofuranose 1,6-bisphosphate(4-) + ADP <=> ATP + beta-D-fructofuranose 6-phosphate(2-) | intracellular | 2.7.1.11 | A284_05300 or A284_01950 | -
D-Fructose-1,6-bisphosphate 1-phosphohydrolase | H2O + D-fructofuranose 1,6-bisphosphate(4-) <=> beta-D-fructofuranose 6-phosphate(2-) + phosphate | intracellular | 3.1.3.11 | A284_01950 or A284_05300 | -
D-Mannitol-1-phosphate:NAD+ 5-oxidoreductase | H(+) + NADH(2-) + beta-D-fructofuranose 6-phosphate(2-) <=> NAD(+) + D-sorbitol-6-phosphate | intracellular | 1.1.1.140, 1.1.1.17 | A284_03690 | -
D-mannose-6-phosphate aldose-ketose-isomerase | beta-D-fructofuranose 6-phosphate(2-) <=> D-mannopyranose 6-phosphate(2-) | intracellular | 5.3.1.8 | A284_03745 | -
diphosphate:D-fructose-6-phosphate 1-phosphotransferase | H(+) + D-fructofuranose 1,6-bisphosphate(4-) + phosphate <=> diphosphate(3-) + beta-D-fructofuranose 6-phosphate(2-) | intracellular | 2.7.1.90 | A284_01950 or A284_05300 | -

Genes: A284_01445, A284_03840, A284_09430, A284_05300, A284_01950, A284_09805, A284_03695, A284_03705, A284_04245, A284_03690, A284_03745, A284_09810

Subsystem: Fructose and mannose metabolism